EMBL GEMs Laribacter hongkongensis HLHK9: Cofactor and Prosthetic Group Biosynthesis
Organism: Laribacter hongkongensis HLHK9
130 reactions and 116 genes.
The model file names no subsystems; reactions are grouped by the subsystem or pathway that their identifiers have in BiGG, VMH, KEGG or MetaCyc, so a group may be only a fragment of its pathway.

1. 4-amino-4-deoxychorismate synthase (ADCS), EC 2.6.1.85
   Chorismate + L-Glutamine -> 4-amino-4-deoxychorismate + L-Glutamate  (cytosol)
   Genes: WP_012696063.1 and WP_012696970.1

2. 4-aminobenzoate synthase (ADCL), EC 4.1.3.38
   4-amino-4-deoxychorismate -> 4-Aminobenzoate + H+ + Pyruvate  (cytosol)
   Genes: WP_012698021.1 or WP_012698143.1

3. Dihydropteroate synthase (DHPS2), EC 2.5.1.15
   4-Aminobenzoate + 6-hydroxymethyl-dihydropterin pyrophosphate -> Dihydropteroate + Diphosphate  (cytosol)
   Genes: WP_012698340.1

4. Dihydrofolate synthase (DHFS), EC 6.3.2.17
   ATP + Dihydropteroate + L-Glutamate -> ADP + 7,8-Dihydrofolate + H+ + Phosphate  (cytosol)
   Genes: WP_012697584.1

5. Dihydrofolate reductase (DHFR), EC 1.5.1.3
   7,8-Dihydrofolate + H+ + NADPH <-> NADP+ + 5,6,7,8-Tetrahydrofolate  (cytosol)
   Genes: WP_012696272.1

6. 1-deoxy-D-xylulose 5-phosphate synthase (DXPS), EC 2.2.1.7
   Glyceraldehyde 3-phosphate + H+ + Pyruvate -> CO2 + 1-deoxy-D-xylulose 5-phosphate  (cytosol)
   Genes: WP_012697793.1

7. 1-deoxy-D-xylulose reductoisomerase (DXPRIi), EC 1.1.1.267
   1-deoxy-D-xylulose 5-phosphate + H+ + NADPH -> 2-C-methyl-D-erythritol 4-phosphate + NADP+  (cytosol)
   Genes: WP_012697538.1

8. 2-C-methyl-D-erythritol 4-phosphate cytidylyltransferase (MEPCT), EC 2.7.7.60
   2-C-methyl-D-erythritol 4-phosphate + CTP + H+ -> 4-(cytidine 5'-diphospho)-2-C-methyl-D-erythritol + Diphosphate  (cytosol)
   Genes: WP_012696367.1

9. 4-(cytidine 5'-diphospho)-2-C-methyl-D-erythritol kinase (CDPMEK), EC 2.7.1.148
   4-(cytidine 5'-diphospho)-2-C-methyl-D-erythritol + ATP -> 2-phospho-4-(cytidine 5'-diphospho)-2-C-methyl-D-erythritol + ADP + H+  (cytosol)
   Genes: WP_012695802.1

10. 2-C-methyl-D-erythritol 2,4-cyclodiphosphate synthase (MECDPS), EC 4.6.1.12
   2-phospho-4-(cytidine 5'-diphospho)-2-C-methyl-D-erythritol -> 2-C-methyl-D-erythritol 2,4-cyclodiphosphate + CMP  (cytosol)
   Genes: WP_012696368.1

11. 2C-methyl-D-erythritol 2,4 cyclodiphosphate dehydratase (MECDPDH2)
   2-C-methyl-D-erythritol 2,4-cyclodiphosphate + NADH -> 1-hydroxy-2-methyl-2-(E)-butenyl 4-diphosphate + H2O + NAD+  (cytosol)
   Genes: WP_012696170.1

12. 1-hydroxy-2-methyl-2-(E)-butenyl 4-diphosphate reductase (dmpp) (DMPPS), EC 1.17.1.2
   H+ + 1-hydroxy-2-methyl-2-(E)-butenyl 4-diphosphate + NADH -> Dimethylallyl diphosphate + H2O + NAD+  (cytosol)
   Genes: WP_012696101.1 or WP_081433570.1

13. Dimethylallyltranstransferase (DMATT), EC 2.5.1.1
   Dimethylallyl diphosphate + Isopentenyl diphosphate -> Geranyl diphosphate + Diphosphate  (cytosol)
   Genes: WP_012697792.1

14. Geranyltranstransferase (GRTT), EC 2.5.1.10
   Geranyl diphosphate + Isopentenyl diphosphate -> Farnesyl diphosphate + Diphosphate  (cytosol)
   Genes: WP_012697513.1 or WP_012697792.1

15. Heme O synthase (HEMEOS), EC 2.5.1.-
   Farnesyl diphosphate + H2O + Protoheme -> Heme O + Diphosphate  (cytosol)
   Genes: WP_012695670.1

16. Octaprenyl pyrophosphate synthase (OCTDPS), EC 2.5.1.90
   Farnesyl diphosphate + 5 Isopentenyl diphosphate -> All-trans-Octaprenyl diphosphate + 5 Diphosphate  (cytosol)
   Genes: WP_052292639.1

17. 1,4-dihydroxy-2-naphthoate octaprenyltransferase (DHNAOT)
   1,4-Dihydroxy-2-naphthoate + All-trans-Octaprenyl diphosphate -> 2-Demethylmenaquinone 8 + CO2 + H+ + Diphosphate  (cytosol)
   Genes: WP_012698553.1

18. S-adenosylmethione:2-demethylmenaquinone methyltransferase (AMMQT8_2)
   2-Demethylmenaquinone 8 + S-Adenosyl-L-methionine -> S-Adenosyl-L-homocysteine + H+ + Menaquinone 8  (cytosol)
   Genes: WP_012696080.1 or WP_012696947.1

19. L-aspartate oxidase (ASPO4)
   L-Aspartate + Menaquinone 8 -> H+ + Iminoaspartate + Menaquinol 8  (cytosol)
   Genes: WP_012695492.1

20. Quinolinate synthase (QULNS), EC 2.5.1.72
   Dihydroxyacetone phosphate + Iminoaspartate -> 2 H2O + Phosphate + Quinolinate  (cytosol)
   Genes: WP_012695846.1

21. Nicotinate-nucleotide diphosphorylase (carboxylating) (NNDPR), EC 2.4.2.19
   2 H+ + 5-Phospho-alpha-D-ribose 1-diphosphate + Quinolinate -> CO2 + Nicotinate D-ribonucleotide + Diphosphate  (cytosol)
   Genes: WP_012697304.1

22. 1,4-dihydroxy-2-naphthoate octaprenyltransferase (DHNAOT4), EC 2.5.1.74
   1,4-Dihydroxy-2-naphthoate + H+ + All-trans-Octaprenyl diphosphate -> 2-Demethylmenaquinol 8 + CO2 + Diphosphate  (cytosol)
   Genes: WP_012698553.1

23. S-adenosylmethione:2-demthylmenaquinole methyltransferase (menaquinone 8) (AMMQLT8), EC 2.1.1.163
   2-Demethylmenaquinol 8 + S-Adenosyl-L-methionine -> S-Adenosyl-L-homocysteine + H+ + Menaquinol 8  (cytosol)
   Genes: WP_012696080.1

24. Hydroxybenzoate octaprenyltransferase (HBZOPT), EC 2.5.1.39
   4-Hydroxybenzoate + All-trans-Octaprenyl diphosphate -> 3-Octaprenyl-4-hydroxybenzoate + Diphosphate  (cytosol)

25. Octaprenyl-hydroxybenzoate decarboxylase (OPHBDC), EC 4.1.1.98
   3-Octaprenyl-4-hydroxybenzoate + H+ -> 2-Octaprenylphenol + CO2  (cytosol)
   Genes: WP_012698126.1

26. 2-Octaprenylphenol hydroxylase (OPHHX)
   2-Octaprenylphenol + 0.5 O2 -> 2-Octaprenyl-6-hydroxyphenol  (cytosol)
   Genes: WP_012695998.1

27. Undecaprenyl diphosphate synthase (UDCPDPS), EC 2.5.1, 2.5.1.31, 2.5.1.
   Farnesyl diphosphate + 8 Isopentenyl diphosphate -> 8 Diphosphate + Undecaprenyl diphosphate  (cytosol)
   Genes: WP_012697540.1

28. 1-hydroxy-2-methyl-2-(E)-butenyl 4-diphosphate reductase (ipdp) (IPDPS), EC 1.17.1.2
   H+ + 1-hydroxy-2-methyl-2-(E)-butenyl 4-diphosphate + NADH -> H2O + Isopentenyl diphosphate + NAD+  (cytosol)
   Genes: WP_012696101.1 or WP_081433570.1

29. Pyridoxine 5'-phosphate synthase (PDX5PS)
   1-deoxy-D-xylulose 5-phosphate + NAD+ + O-Phospho-4-hydroxy-L-threonine -> CO2 + H+ + 2 H2O + NADH + Pyridoxine 5'-phosphate + Phosphate  (cytosol)
   Genes: WP_012698477.1 and WP_041825906.1

30. Pyridoxine 5'-phosphate oxidase (PDX5POi), EC 1.4.3.5
   O2 + Pyridoxine 5'-phosphate -> Hydrogen peroxide + Pyridoxal 5'-phosphate  (cytosol)
   Genes: WP_012697487.1 or WP_012697503.1

31. D-alanine transaminase (ALATA_D2)
   D-Alanine + Pyridoxal 5'-phosphate -> Pyridoxamine 5'-phosphate + Pyruvate  (cytosol)
   Genes: WP_012697624.1

32. Pyridoxamine 5'-phosphate oxidase (PYAM5PO), EC 1.4.3.5
   H2O + O2 + Pyridoxamine 5'-phosphate -> Hydrogen peroxide + Ammonium + Pyridoxal 5'-phosphate  (cytosol)
   Genes: WP_012697487.1 or WP_012697503.1

33. Alanine transaminase (ALATA_L2)
   L-Alanine + Pyridoxal 5'-phosphate -> Pyridoxamine 5'-phosphate + Pyruvate  (cytosol)
   Genes: WP_012697624.1

34. Thiazole phosphate synthesis (THZPSN)
   ATP + L-Cysteine + 1-deoxy-D-xylulose 5-phosphate + L-Tyrosine -> 4-Methyl-5-(2-phosphoethyl)-thiazole + L-Alanine + AMP + CO2 + H+ + H2O + Diphosphate + 4-Hydroxy-benzyl alcohol  (cytosol)
   Genes: WP_012697855.1

35. Thiamine-phosphate diphosphorylase (TMPPP), EC 2.5.1.3
   2-Methyl-4-amino-5-hydroxymethylpyrimidine diphosphate + 4-Methyl-5-(2-phosphoethyl)-thiazole + H+ -> Diphosphate + Thiamin monophosphate  (cytosol)
   Genes: WP_012698106.1

36. Thiamine-phosphate kinase (TMPK), EC 2.7.4.16
   ATP + Thiamin monophosphate -> ADP + Thiamine diphosphate  (cytosol)
   Genes: WP_012697855.1

37. Thiamin pyrophosphatase (TDP), EC 3.6.1.15
   H2O + Thiamine diphosphate -> H+ + Phosphate + Thiamin monophosphate  (cytosol)
   Genes: WP_012697293.1

38. Thiazole phosphate synthesis (THZPSN3)
   ATP + Dehydroglycine + 1-deoxy-D-xylulose 5-phosphate + H+ + IscS with bound sulfur + NADPH -> 4-Methyl-5-(2-phosphoethyl)-thiazole + AMP + CO2 + 2 H2O + IscS sulfur acceptor protein + NADP+ + Diphosphate  (cytosol)

39. ISC Cysteine desulfuration (ICYSDS)
   L-Cysteine + IscS sulfur acceptor protein -> L-Alanine + IscS with bound sulfur  (cytosol)
   Genes: WP_012698307.1

40. ISC [2Fe-2S] regeneration (I2FE2SR)
   [2Fe-1S] desulfurated iron-sulfur cluster + IscS with bound sulfur + IscU scaffold protein -> 4 H+ + IscS sulfur acceptor protein + IscU with bound [2Fe-2S] cluster  (cytosol)
   Genes: WP_012698306.1 and WP_012698307.1

41. ISC [2Fe-2S] Synthesis II (I2FE2SS2)
   FADH2 + 2 Fe2+ + 2 IscS with bound sulfur + IscU with bound [2Fe-2S] cluster -> FAD + 6 H+ + 2 IscS sulfur acceptor protein + IscU with two bound [2Fe-2S] clusters  (cytosol)
   Genes: WP_012695514.1 and WP_012698306.1 and WP_012698307.1

42. ISC [4Fe-4S] Reduction (I4FE4SR)
   FADH2 + 2 H+ + IscU with two bound [2Fe-2S] clusters -> FAD + IscU with bound [4Fe-4S] cluster  (cytosol)
   Genes: WP_012698306.1

43. ISC [4Fe-4S] Transfer (I4FE4ST)
   4 H+ + IscU with bound [4Fe-4S] cluster -> [4Fe-4S] iron-sulfur cluster + IscU scaffold protein  (cytosol)
   Genes: WP_012698305.1 and WP_012698306.1

44. Lipoate synthase (LIPOS)
   [4Fe-4S] iron-sulfur cluster + 2 S-Adenosyl-L-methionine + H+ + NAD+ + Octanoate (protein bound) -> [2Fe-2S] iron-sulfur cluster + 2 5'-Deoxyadenosine + 2 Fe2+ + Lipoate (protein bound) + 2 L-Methionine + NADH  (cytosol)
   Genes: WP_012696455.1

45. Biotin synthase (BTS5)
   [2Fe-2S] iron-sulfur cluster + S-Adenosyl-L-methionine + Dethiobiotin -> [2Fe-1S] desulfurated iron-sulfur cluster + Biotin + 5'-Deoxyadenosine + H+ + L-Methionine  (cytosol)

46. Biotin synthase (BTS3r), EC 2.8.1.6
   Dethiobiotin + 2 Sulfur <-> Biotin + Hydrogen sulfide  (cytosol)
   Genes: WP_012697799.1

47. 5'-deoxyadenosine nuclosidase (5DOAN)
   5'-Deoxyadenosine + H2O -> 5'-deoxyribose + Adenine  (cytosol)

48. Ferrochelatase (FCLT), EC 4.99.1.1
   Fe2+ + Protoporphyrin -> 2 H+ + Protoheme  (cytosol)
   Genes: WP_012697872.1

49. Sirohydrochlorin ferrochelatase (SHCHF), EC 4.99.1.4
   Fe2+ + Sirohydrochlorin -> 3 H+ + Siroheme  (cytosol)
   Genes: WP_051189815.1

50. ISC [2Fe-2S] Transfer (I2FE2ST)
   4 H+ + IscU with bound [2Fe-2S] cluster -> [2Fe-2S] iron-sulfur cluster + IscU scaffold protein  (cytosol)
   Genes: WP_012698305.1 and WP_012698306.1

51. MoaD sulfuration (nadh, assumed) (MOADSUx)
   IscS with bound sulfur + MoaD Protein with bound AMP + NADH -> AMP + IscS sulfur acceptor protein + MoaD Protein with thiocarboxylate + NAD+  (cytosol)
   Genes: WP_012695532.1 and WP_012698307.1

52. Molybdopterin synthase (MPTS)
   Cyclic pyranopterin monophosphate + Cu2+ + 2 MoaD Protein with thiocarboxylate -> 5 H+ + 2 MoaD Protein with carboxylate + Molybdopterin  (cytosol)
   Genes: WP_012695531.1 and WP_012695532.1

53. Molybdopterin synthase sulfurylase (MPTSS)
   ATP + H+ + MoaD Protein with carboxylate -> MoaD Protein with bound AMP + Diphosphate  (cytosol)
   Genes: WP_012695548.1 or WP_012698598.1

54. Molybdopterin adenylyltransferase (MPTAT), EC 2.7.7.75
   ATP + H+ + Molybdopterin -> Adenylated molybdopterin + Diphosphate  (cytosol)
   Genes: WP_012696925.1

55. Bis-molybdenum cofactor synthase (BMOCOS)
   Molybdenum cofactor + Adenylated molybdopterin -> AMP + Bis-molybdenum cofactor + Cu2+  (cytosol)
   Genes: WP_012697767.1

56. Bis-molybdopterin guanine dinucleotide synthase (single GDP) (BMOGDS1)
   Bis-molybdenum cofactor + GTP + H+ -> Bis-molybdopterin mono-guanine dinucleotide + Diphosphate  (cytosol)
   Genes: WP_041825416.1 or (WP_012697769.1 and WP_041825416.1)

57. Bis-molybdopterin guanine dinucleotide synthase (BMOGDS2)
   Bis-molybdopterin mono-guanine dinucleotide + GTP + H+ -> Bis-molybdopterin guanine dinucleotide + Diphosphate  (cytosol)
   Genes: WP_041825416.1 or (WP_012697769.1 and WP_041825416.1)

58. Molybdenum cofactor synthase (MOCOS)
   2 H+ + Molybdate + Adenylated molybdopterin -> AMP + Cu2+ + H2O + Molybdenum cofactor  (cytosol)
   Genes: WP_012697767.1

59. Gamma-glutamylcysteine synthetase (GLUCYS), EC 6.3.2.2
   ATP + L-Cysteine + L-Glutamate -> ADP + Gamma-L-Glutamyl-L-cysteine + H+ + Phosphate  (cytosol)

60. Glutathione synthetase (GTHS), EC 6.3.2.3
   ATP + Gamma-L-Glutamyl-L-cysteine + Glycine -> ADP + Reduced glutathione + H+ + Phosphate  (cytosol)
   Genes: WP_012698534.1

61. Formaldehyde glutathione ligase (spontaneous) (FALGTHLs), EC 4.4.1.22
   Formaldehyde + Reduced glutathione <-> Hydroxymethylglutathione  (cytosol)
   Genes: none (spontaneous)

62. Formaldehyde dehydrogenase (FALDH2), EC 1.1.1, 1.1.1.284
   Hydroxymethylglutathione + NAD+ <-> S-Formylglutathione + H+ + NADH  (cytosol)
   Genes: WP_012697847.1

63. S-Formylglutathione hydralase (SFGTHi), EC 3.1.2.12
   S-Formylglutathione + H2O -> Formate + Reduced glutathione + H+  (cytosol)
   Genes: WP_012697848.1

64. Glutathione oxidoreductase (GTHOr), EC 1.8.1.7
   Oxidized glutathione + H+ + NADPH <-> 2 Reduced glutathione + NADP+  (cytosol)

65. Glutamyl-tRNA synthetase (GLUTRS), EC 6.1.1.24
   ATP + L-Glutamate + TRNA (Glu) -> AMP + L-Glutamyl-tRNA(Glu) + Diphosphate  (cytosol)
   Genes: WP_012696127.1 or WP_041825947.1

66. Glutamyl-tRNA reductase (GLUTRR), EC 1.2.1.70
   L-Glutamyl-tRNA(Glu) + H+ + NADPH -> L-Glutamate 1-semialdehyde + NADP+ + TRNA (Glu)  (cytosol)
   Genes: WP_012698548.1

67. Glutamate-1-semialdehyde aminotransferase (G1SAT), EC 5.4.3.8
   L-Glutamate 1-semialdehyde <-> 5-Amino-4-oxopentanoate  (cytosol)
   Genes: WP_012695509.1

68. Porphobilinogen synthase (PPBNGS), EC 4.2.1.24
   2 5-Amino-4-oxopentanoate -> H+ + 2 H2O + Porphobilinogen  (cytosol)
   Genes: WP_034985807.1

69. Hydroxymethylbilane synthase (HMBS), EC 4.3.1.8
   H2O + 4 Porphobilinogen -> Hydroxymethylbilane + 4 Ammonium  (cytosol)
   Genes: WP_012698577.1

70. Uroporphyrinogen-III synthase (UPP3S), EC 4.2.1.75
   Hydroxymethylbilane -> H2O + Uroporphyrinogen III  (cytosol)
   Genes: WP_012695562.1

71. Uroporphyrinogen methyltransferase (UPP3MT), EC 2.1.1.107
   2 S-Adenosyl-L-methionine + Uroporphyrinogen III -> 2 S-Adenosyl-L-homocysteine + Dihydrosirohydrochlorin + H+  (cytosol)
   Genes: WP_012695561.1 or WP_012697281.1 or WP_051189815.1

72. Sirohydrochlorin dehydrogenase (NAD) (SHCHD2), EC 1.3.1.76
   Dihydrosirohydrochlorin + NAD+ -> H+ + NADH + Sirohydrochlorin  (cytosol)
   Genes: WP_051189815.1

73. Uroporphyrinogen decarboxylase (uroporphyrinogen III) (UPPDC1), EC 4.1.1.37
   4 H+ + Uroporphyrinogen III -> 4 CO2 + Coproporphyrinogen III  (cytosol)
   Genes: WP_012698263.1

74. Coproporphyrinogen oxidase (O2 required) (CPPPGO), EC 1.3.3.3
   Coproporphyrinogen III + 2 H+ + O2 -> 2 CO2 + 2 H2O + Protoporphyrinogen IX  (cytosol)
   Genes: WP_012696202.1 or WP_012698404.1

75. Protoporphyrinogen oxidase (aerobic) (PPPGO), EC 1.3.3.4
   1.5 O2 + Protoporphyrinogen IX -> 3 H2O + Protoporphyrin  (cytosol)
   Genes: WP_012695508.1 or WP_012697363.1

76. Oxygen Independent coproporphyrinogen-III oxidase (CPPPGO2), EC 1.3.99.22
   2 S-Adenosyl-L-methionine + Coproporphyrinogen III -> 2 CO2 + 2 5'-Deoxyadenosine + 2 L-Methionine + Protoporphyrinogen IX  (cytosol)
   Genes: WP_012695840.1 or WP_012697410.1

77. O-Phospho-4-hydroxy-L-threonine:2-oxoglutarate aminotransferase (OHPBAT), EC 2.6.1.52
   L-Glutamate + 2-Oxo-3-hydroxy-4-phosphobutanoate <-> 2-Oxoglutarate + O-Phospho-4-hydroxy-L-threonine  (cytosol)
   Genes: WP_012697309.1

78. 4-amino-2-methyl-5-phosphomethylpyrimidine synthetase (AMPMS2)
   5-amino-1-(5-phospho-D-ribosyl)imidazole + H2O + NAD+ -> 4-Amino-2-methyl-5-phosphomethylpyrimidine + 2 Formate + 3 H+ + NADH  (cytosol)
   Genes: WP_012698104.1

79. Phosphomethylpyrimidine kinase (PMPK), EC 2.7.4.7
   4-Amino-2-methyl-5-phosphomethylpyrimidine + ATP -> 2-Methyl-4-amino-5-hydroxymethylpyrimidine diphosphate + ADP  (cytosol)
   Genes: WP_012695507.1 or WP_012698105.1

80. 2-Methyl-4-amino-5-hydroxymethylpyrimidine diphosphatase (2MAHMP)
   2-Methyl-4-amino-5-hydroxymethylpyrimidine diphosphate + H2O -> 4-Amino-2-methyl-5-phosphomethylpyrimidine + H+ + Phosphate  (cytosol)
   Genes: WP_012697293.1

81. Aspartate 1-decarboxylase (ASP1DC), EC 4.1.1.15
   L-Aspartate + H+ -> Beta-Alanine + CO2  (cytosol)
   Genes: WP_012696876.1

82. Pantothenate synthase (PANTS), EC 6.3.2.1
   Beta-Alanine + ATP + (R)-Pantoate -> AMP + H+ + (R)-Pantothenate + Diphosphate  (cytosol)
   Genes: WP_012696875.1

83. Pantothenate kinase (PNTK), EC 2.7.1.33
   ATP + (R)-Pantothenate -> D-4'-Phosphopantothenate + ADP + H+  (cytosol)
   Genes: WP_012698693.1

84. L-aspartate oxidase (ASPO3)
   L-Aspartate + Ubiquinone-8 -> H+ + Iminoaspartate + Ubiquinol-8  (cytosol)
   Genes: WP_012695492.1

85. L-aspartate oxidase (ASPO5), EC 1.5.99
   L-Aspartate + Fumarate -> H+ + Iminoaspartate + Succinate  (cytosol)
   Genes: WP_012695492.1

86. L-aspartate oxidase (ASPO6), EC 1.4.3.16
   L-Aspartate + O2 -> H+ + Hydrogen peroxide + Iminoaspartate  (cytosol)
   Genes: WP_012695492.1

87. Chorismate pyruvate lyase (CHRPL), EC 4.1.3.40
   Chorismate -> 4-Hydroxybenzoate + Pyruvate  (cytosol)
   Genes: WP_012695813.1

88. Cyclic pyranopterin monophosphate synthase (CPMPS), EC 4.1.99.18
   GTP + H2O -> Cyclic pyranopterin monophosphate + Diphosphate  (cytosol)
   Genes: WP_012696691.1 and WP_012698488.1

89. 3,4-Dihydroxy-2-butanone-4-phosphate synthase (DB4PS), EC 4.1.99.12
   D-Ribulose 5-phosphate -> 3,4-dihydroxy-2-butanone 4-phosphate + Formate + H+  (cytosol)
   Genes: WP_012697858.1

90. Riboflavin synthase (RBFSa), EC 2.5.1.78
   4-(1-D-Ribitylamino)-5-aminouracil + 3,4-dihydroxy-2-butanone 4-phosphate -> 6,7-Dimethyl-8-(1-D-ribityl)lumazine + 2 H2O + Phosphate  (cytosol)
   Genes: WP_012697857.1 or WP_012697860.1

91. Riboflavin synthase (RBFSb), EC 2.5.1.9
   2 6,7-Dimethyl-8-(1-D-ribityl)lumazine -> 4-(1-D-Ribitylamino)-5-aminouracil + Riboflavin  (cytosol)
   Genes: WP_012697857.1

92. Flavin reductase (FLVR), EC 1.5.1.41
   H+ + NADPH + Riboflavin -> NADP+ + Reduced riboflavin  (cytosol)
   Genes: WP_012698652.1

93. Flavin reductase (NAD) (FLVRx), EC 1.5.1.41
   H+ + NADH + Riboflavin -> NAD+ + Reduced riboflavin  (cytosol)
   Genes: WP_012698652.1

94. Riboflavin kinase (RBFK), EC 2.7.1.26
   ATP + Riboflavin -> ADP + FMN + H+  (cytosol)
   Genes: WP_081433550.1

95. FMN adenylyltransferase (FMNAT), EC 2.7.7.2
   ATP + FMN + H+ -> FAD + Diphosphate  (cytosol)
   Genes: WP_081433550.1

96. FMN reductase (FMNRx), EC 1.5.1.42
   FMN + H+ + NADH -> Reduced FMN + NAD+  (cytosol)
   Genes: WP_012698092.1

97. Erythrose 4-phosphate dehydrogenase (E4PD), EC 1.2.1.72
   D-Erythrose 4-phosphate + H2O + NAD+ <-> 4-Phospho-D-erythronate + 2 H+ + NADH  (cytosol)
   Genes: WP_012695537.1

98. Erythronate 4-phosphate (4per) dehydrogenase (PERD), EC 1.1.1.290
   4-Phospho-D-erythronate + NAD+ <-> H+ + NADH + 2-Oxo-3-hydroxy-4-phosphobutanoate  (cytosol)

99. FAD reductase (FADRx), EC 1.5.1.45
   FAD + H+ + NADH -> FADH2 + NAD+  (cytosol)
   Genes: WP_012698107.1

100. GDP diphosphokinase (GDPDPK), EC 2.7.6.5
   ATP + GDP -> AMP + H+ + Guanosine 3',5'-bis(diphosphate)  (cytosol)
   Genes: WP_012695945.1 or WP_012698223.1

101. Guanosine-3',5'-bis(diphosphate) 3'-diphosphatase (PPGPPDP), EC 3.1.7.2
   H2O + Guanosine 3',5'-bis(diphosphate) -> GDP + Diphosphate  (cytosol)
   Genes: WP_012695945.1

102. GTP cyclohydrolase I (GTPCI), EC 3.5.4.16
   GTP + H2O -> 2-Amino-4-hydroxy-6-(erythro-1,2,3-trihydroxypropyl)dihydropteridine triphosphate + Formate + H+  (cytosol)
   Genes: WP_012696604.1 or WP_027824157.1

103. Dihydroneopterin triphosphate pyrophosphatase (DNTPPA), EC 3.6.1.67
   2-Amino-4-hydroxy-6-(erythro-1,2,3-trihydroxypropyl)dihydropteridine triphosphate + H2O -> Dihydroneopterin monophosphate + H+ + Diphosphate  (cytosol)
   Genes: WP_012695936.1 or WP_012696089.1 or WP_012696855.1 or WP_012697302.1 or WP_012698214.1 or WP_027823547.1

104. Dihydroneopterin monophosphate dephosphorylase (DNMPPA), EC 3.6.1.-
   Dihydroneopterin monophosphate + H2O -> Dihydroneopterin + Phosphate  (cytosol)
   Genes: WP_012695936.1 or WP_012696089.1 or WP_012696855.1 or WP_012698214.1

105. Dihydroneopterin aldolase reversible (DHNPA2r), EC 4.1.2.25
   Dihydroneopterin <-> 6-hydroxymethyl dihydropterin + Glycolaldehyde  (cytosol)
   Genes: WP_012696107.1

106. 6-hydroxymethyl-dihydropterin pyrophosphokinase (HPPK2), EC 2.7.6.3
   6-hydroxymethyl dihydropterin + ATP -> 6-hydroxymethyl-dihydropterin pyrophosphate + AMP + H+  (cytosol)
   Genes: WP_012696873.1

107. GTP cyclohydrolase II (25drapp) (GTPCII2), EC 3.5.4.25
   GTP + 3 H2O -> 2,5-Diamino-6-(ribosylamino)-4-(3H)-pyrimidinone 5'-phosphate + Formate + 2 H+ + Diphosphate  (cytosol)

108. Diaminohydroxyphosphoribosylaminopryrimidine deaminase (25drapp) (DHPPDA2), EC 3.5.4.26
   2,5-Diamino-6-(ribosylamino)-4-(3H)-pyrimidinone 5'-phosphate + H+ + H2O -> 5-Amino-6-(5'-phosphoribosylamino)uracil + Ammonium  (cytosol)
   Genes: WP_012696217.1

109. 5-amino-6-(5-phosphoribosylamino)uracil reductase (APRAUR), EC 1.1.1.193
   5-Amino-6-(5'-phosphoribosylamino)uracil + H+ + NADPH -> 5-Amino-6-(5'-phosphoribitylamino)uracil + NADP+  (cytosol)
   Genes: WP_012696217.1

110. Pyrimidine phosphatase (PMDPHT), EC 3.1.3.-
   5-Amino-6-(5'-phosphoribitylamino)uracil + H2O -> 4-(1-D-Ribitylamino)-5-aminouracil + Phosphate  (cytosol)
   Genes: WP_051189976.1

111. GTP diphosphokinase (GTPDPK), EC 2.7.6.5
   ATP + GTP -> AMP + Guanosine 3'-diphosphate 5'-triphosphate + H+  (cytosol)
   Genes: WP_012698223.1

112. Guanosine 3'-diphosphate 5'-triphosphate 3'-diphosphatase (GDPTPDP), EC 3.1.7.2
   Guanosine 3'-diphosphate 5'-triphosphate + H2O -> GTP + Diphosphate  (cytosol)
   Genes: WP_012695945.1

113. Guanosine-5'-triphosphate,3'-diphosphate diphosphatase (GTPDPDP), EC 3.6.1.40
   Guanosine 3'-diphosphate 5'-triphosphate + H2O -> H+ + Phosphate + Guanosine 3',5'-bis(diphosphate)  (cytosol)
   Genes: WP_012696371.1

114. Hydroxyethylthiazole kinase (HETZK), EC 2.7.1.50
   4-Methyl-5-(2-hydroxyethyl)-thiazole + ATP -> 4-Methyl-5-(2-phosphoethyl)-thiazole + ADP + H+  (cytosol)
   Genes: WP_012698107.1

115. Hydroxymethylpyrimidine kinase (ATP) (HMPK1), EC 2.7.1.49
   4-Amino-5-hydroxymethyl-2-methylpyrimidine + ATP -> 4-Amino-2-methyl-5-phosphomethylpyrimidine + ADP + H+  (cytosol)
   Genes: WP_012695507.1 or WP_012698105.1

116. Lipoyl(octanoyl) transferase (LIPOCT)
   H+ + Octanoyl-ACP (n-C8:0ACP) -> Acyl carrier protein + Octanoate (protein bound)  (cytosol)
   Genes: WP_012696456.1

117. 3-methyl-2-oxobutanoate hydroxymethyltransferase (MOHMT), EC 2.1.2.11
   3-Methyl-2-oxobutanoate + H2O + 5,10-Methylenetetrahydrofolate -> 2-Dehydropantoate + 5,6,7,8-Tetrahydrofolate  (cytosol)
   Genes: WP_027824030.1

118. 2-dehydropantoate 2-reductase (DPR), EC 1.1.1.169
   2-Dehydropantoate + H+ + NADPH -> NADP+ + (R)-Pantoate  (cytosol)

119. NAD diphosphatase (NADDP), EC 3.6.1.9
   H2O + NAD+ -> AMP + 2 H+ + NMN  (cytosol)
   Genes: WP_012698319.1

120. Nicotinamide-nucleotide adenylyltransferase (NMNAT), EC 2.7.7.18
   ATP + H+ + NMN -> NAD+ + Diphosphate  (cytosol)
   Genes: WP_012695634.1

121. NAD kinase (NADK), EC 2.7.1.23
   ATP + NAD+ -> ADP + H+ + NADP+  (cytosol)
   Genes: WP_012696689.1

122. NAD synthase (nh3) (NADS1), EC 6.3.1.5
   ATP + Deamino-NAD+ + Ammonium -> AMP + H+ + NAD+ + Diphosphate  (cytosol)
   Genes: WP_012697291.1

123. Nmn hydrolysis (NMNR), EC 3.1.3.5
   H2O + NMN -> Phosphate + N Ribosylnicotinamide C11H15N2O5  (extracellular space)
   Genes: WP_012696606.1

124. Nicotinamidase (NNAM), EC 3.5.1.19
   H2O + Nicotinamide -> Nicotinate + Ammonium  (cytosol)
   Genes: WP_012696785.1 or WP_012697194.1

125. Naphthoate synthase (NPHS), EC 4.1.3.36
   O-Succinylbenzoyl-CoA -> CoA + 1,4-Dihydroxy-2-naphthoate  (cytosol)

126. Phosphopantothenoylcysteine decarboxylase (PPCDC), EC 4.1.1.36
   N-((R)-4-Phosphopantothenoyl)-L-cysteine + H+ -> CO2 + Pantetheine 4'-phosphate  (cytosol)
   Genes: WP_012697379.1

127. Pantetheine-phosphate adenylyltransferase (PTPATi), EC 2.7.7.3
   ATP + H+ + Pantetheine 4'-phosphate -> Dephospho-CoA + Diphosphate  (cytosol)

128. Dephospho-CoA kinase (DPCOAK), EC 2.7.1.24
   ATP + Dephospho-CoA -> ADP + CoA + H+  (cytosol)
   Genes: WP_041825455.1

129. Pyridoxal kinase (PYDXK), EC 2.7.1.35
   ATP + Pyridoxal -> ADP + H+ + Pyridoxal 5'-phosphate  (cytosol)

130. Tyrosine lyase (TYRL), EC 4.1.99.19
   S-Adenosyl-L-methionine + NADPH + L-Tyrosine -> P-Cresol + 5'-Deoxyadenosine + Dehydroglycine + H+ + L-Methionine + NADP+  (cytosol)
   Genes: WP_012695947.1

Genes: WP_012697293.1, WP_012698021.1, WP_012698143.1, WP_012696063.1, WP_012696970.1, WP_012697624.1, WP_012696080.1, WP_012696947.1, WP_012698104.1, WP_012696217.1, WP_012696876.1, WP_012695492.1, WP_012697767.1, WP_041825416.1, WP_012697769.1, WP_012697799.1, WP_012695802.1, WP_012695813.1, WP_012696691.1, WP_012698488.1, WP_012696202.1, WP_012698404.1, WP_012695840.1, WP_012697410.1, WP_012697858.1, WP_012696272.1, WP_012697584.1, WP_012698553.1, WP_012696107.1, WP_012698340.1, WP_012697792.1, WP_012696101.1, WP_081433570.1, WP_012695936.1, WP_012696089.1, WP_012696855.1, WP_012698214.1, WP_012697302.1, WP_027823547.1, WP_041825455.1, WP_012697538.1, WP_012697793.1, WP_012695537.1, WP_012698107.1, WP_012697847.1, WP_012697872.1, WP_012698652.1, WP_081433550.1, WP_012698092.1, WP_012695509.1, WP_012695945.1, WP_012698223.1, WP_012698548.1, WP_012696127.1, WP_041825947.1, WP_012697513.1, WP_012698534.1, WP_012696604.1, WP_027824157.1, WP_012696371.1, WP_012695670.1, WP_012698577.1, WP_012695507.1, WP_012698105.1, WP_012696873.1, WP_012698306.1, WP_012698307.1, WP_012695514.1, WP_012698305.1, WP_012696456.1, WP_012696455.1, WP_012696170.1, WP_012696368.1, WP_012696367.1, WP_012695532.1, WP_027824030.1, WP_012696925.1, WP_012695531.1, WP_012695548.1, WP_012698598.1, WP_012698319.1, WP_012696689.1, WP_012697291.1, WP_012695634.1, WP_012696606.1, WP_012696785.1, WP_012697194.1, WP_012697304.1, WP_052292639.1, WP_012697309.1, WP_012698126.1, WP_012695998.1, WP_012696875.1, WP_012697487.1, WP_012697503.1, WP_012698477.1, WP_041825906.1, WP_051189976.1, WP_012698693.1, WP_034985807.1, WP_012697379.1, WP_012695508.1, WP_012697363.1, WP_012695846.1, WP_012697857.1, WP_012697860.1, WP_012697848.1, WP_051189815.1, WP_012697855.1, WP_012698106.1, WP_012695947.1, WP_012697540.1, WP_012695561.1, WP_012697281.1, WP_012695562.1, WP_012698263.1